One subsystem of filtered-Reactions.tbl (DriesClose/Validation-PaRMMoSaHN), a genome-scale metabolic model of an organism or community that the file does not name: 7 reactions and 1 gene.

1. Acetamide amidohydrolase, EC 3.5.1.4
   H2O + Acetamide => NH3 + Acetate  (cytosol)
   Genes: OCPOBL_16805

2. 2-phenylacetamide amidohydrolase, EC 3.5.1.4
   H+ + H2O + 2-Phenylacetamide => NH3 + PACT  (cytosol)
   Genes: OCPOBL_16805

3. Indole-3-acetamide amidohydrolase, EC 3.5.1.4
   H2O + Indole-3-acetamide => NH3 + Indoleacetate  (cytosol)
   Genes: OCPOBL_16805

4. 4-Guanidinobutanamide amidohydrolase, EC 3.5.1.4
   H2O + 4-Guanidinobutanamide => NH3 + 4-Guanidinobutanoate  (cytosol)
   Genes: OCPOBL_16805

5. AMID5, EC 3.5.1.4
   H2O + Acrylamide => NH3 + Acrylate  (cytosol)
   Genes: OCPOBL_16805

6. Acylamide aminohydrolase, EC 3.5.1.4
   H2O + Benzamide => NH3 + Benzoate  (cytosol)
   Genes: OCPOBL_16805

7. Monocarboxylic acid amide amidohydrolase, EC 3.5.1.4
   H2O + Monocarboxylic acid amide => NH3 + Carboxylic acid  (cytosol)
   Genes: OCPOBL_16805

Subsystem: indole-3-acetate biosynthesis III (bacteria)